Glycine cleavage system in Legionella pneumophila subsp. pneumophila str. Philadelphia 1
Subsystem of Legionella_pneumophila_subsp._pneumophila_str._Philadelphia_1_SEED_model (yw595/SEED), a genome-scale metabolic model of Legionella pneumophila subsp. pneumophila str. Philadelphia 1. It holds 3 reactions and 6 genes.

reaction | equation | compartment | EC | gene rule | PMID
rxn06600: S-aminomethyldihydrolipoylprotein:(6S)-tetrahydrofolate | Tetrahydrofolate + S-Aminomethyldihydrolipoylprotein => NH3 + 5-10-Methylenetetrahydrofolate + Dihydrolipolprotein | cytosol | 2.1.2.10 | peg.1275 and peg.1276 | -
rxn06493: dihydrolipoylprotein:NAD+ oxidoreductase | NAD + Dihydrolipolprotein <=> NADH + H+ + Lipoylprotein | cytosol | 1.8.1.4 | (peg.1272 and peg.1274 and peg.1275) or (peg.1706) or (peg.940) | -
rxn06377: glycine:lipoylprotein oxidoreductase (decarboxylating and | Glycine + H+ + Lipoylprotein => CO2 + S-Aminomethyldihydrolipoylprotein | cytosol | 1.4.4.2 | peg.1272 and peg.1274 | -

Genes: peg.1275, peg.1276, peg.1272, peg.1274, peg.1706, peg.940